Pathway: Glyoxylate and dicarboxylate metabolism - Actinoplanes sp. NBRC 14428
KEGG pathway actr00630
Organism: Actinoplanes sp. NBRC 14428 (Prokaryotes > Bacteria > Actinomycetota > Actinoplanes)
Derived from the reference map by orthology, which does not show that the pathway is active here.
Class: Metabolism > Carbohydrate metabolism

[Glyoxylate cycle (module M00012, complete in this genome)]
Step 1: Acetyl-CoA + Oxaloacetate <=> Citrate. Citrate + CoA <=> Acetyl-CoA + H2O + Oxaloacetate (R00351, EC 2.3.3.1). Catalysed by citrate synthase: gltA_2 (Asp14428_78430), Asp14428_20720, Asp14428_20740, gltA_1 (Asp14428_39690), Asp14428_42320.
Step 2: Citrate <=> cis-Aconitate. Citrate <=> cis-Aconitate + H2O (R01325, EC 4.2.1.3). Catalysed by aconitate hydratase: Asp14428_23620.
Step 3: cis-Aconitate <=> Isocitrate. Isocitrate <=> cis-Aconitate + H2O (R01900, EC 4.2.1.3). Catalysed by aconitate hydratase: Asp14428_23620.
Step 4: Isocitrate => Glyoxylate. Isocitrate <=> Succinate + Glyoxylate (R00479, EC 4.1.3.1). Catalysed by isocitrate/methylisocitrate lyase: aceA (Asp14428_79930).
Step 5: Acetyl-CoA + Glyoxylate <=> (S)-Malate. (S)-Malate + CoA <=> Acetyl-CoA + H2O + Glyoxylate (R00472, EC 2.3.3.9). Catalysed by malate synthase: aceB_1 (Asp14428_70620), aceB_2 (Asp14428_79940).
Step 6: (S)-Malate <=> Oxaloacetate. (S)-Malate + NAD+ <=> Oxaloacetate + NADH + H+ (R00342, EC 1.1.1.37). Catalysed by malate dehydrogenase: mdh (Asp14428_37260).

[Further reactions]
* Acetyl-CoA => Acetoacetyl-CoA. 2 Acetyl-CoA <=> CoA + Acetoacetyl-CoA (R00238, EC 2.3.1.9). Catalysed by acetyl-CoA C-acetyltransferase: Asp14428_36410, Asp14428_59950.
* (2S)-Ethylmalonyl-CoA <=> (2R)-Ethylmalonyl-CoA (R09979, EC 5.1.99.1). Catalysed by methylmalonyl-CoA/ethylmalonyl-CoA epimerase: mce (Asp14428_59940).
* Propanoyl-CoA => (S)-Methylmalonyl-CoA. ATP + Propanoyl-CoA + HCO3- <=> ADP + Orthophosphate + (S)-Methylmalonyl-CoA (R01859, EC 6.4.1.3). Catalysed by acetyl-CoA/propionyl-CoA/long-chain acyl-CoA carboxylase, biotin carboxylase, biotin carboxyl carrier protein: Asp14428_55000; propionyl-CoA/long-chain acyl-CoA carboxylase carboxyl transferase subunit: Asp14428_55120.
* (S)-Methylmalonyl-CoA => (R)-Methylmalonyl-CoA. (R)-Methylmalonyl-CoA <=> (S)-Methylmalonyl-CoA (R02765, EC 5.1.99.1). Catalysed by methylmalonyl-CoA/ethylmalonyl-CoA epimerase: mce.
* (R)-Methylmalonyl-CoA <=> Succinyl-CoA (R00833, EC 5.4.99.2). Catalysed by methylmalonyl-CoA mutase, N-terminal domain: Asp14428_54890.
* 2-Phosphoglycolate => Glycolate. 2-Phosphoglycolate + H2O <=> Glycolate + Orthophosphate (R01334, EC 3.1.3.18). Catalysed by phosphoglycolate phosphatase: Asp14428_42520.
* Glycolate + Oxygen <=> Glyoxylate + Hydrogen peroxide (R00475, EC 1.1.3.15). Catalysed by glycolate dehydrogenase FAD-linked subunit: glcD (Asp14428_01790), Asp14428_45100; glycolate dehydrogenase FAD-binding subunit: glcE (Asp14428_01780); glycolate dehydrogenase iron-sulfur subunit: glcF (Asp14428_01770).
* Hydrogen peroxide => Oxygen. 2 Hydrogen peroxide <=> Oxygen + 2 H2O (R00009, EC 1.11.1.6). Catalysed by catalase: Asp14428_05260.
* Glycine => L-Serine. 5,10-Methylenetetrahydrofolate + Glycine + H2O <=> Tetrahydrofolate + L-Serine (R00945, EC 2.1.2.1). Catalysed by glycine hydroxymethyltransferase: glyA_1 (Asp14428_40610), glyA_2 (Asp14428_59610).
* Glycine => Ammonia. Glycine + Tetrahydrofolate + NAD+ <=> 5,10-Methylenetetrahydrofolate + Ammonia + CO2 + NADH + H+ (R01221, EC 1.4.1.27). Catalysed by glycine cleavage system P protein (glycine dehydrogenase): gcvP (Asp14428_07100); dihydrolipoyl dehydrogenase: pdhD_1 (Asp14428_26730); glycine cleavage system T protein (aminomethyltransferase): gcvT (Asp14428_26690); glycine cleavage system H protein: gcvH (Asp14428_07310).
* Formate <=> CO2. Formate + NAD+ <=> H+ + CO2 + NADH (R00519, EC 1.17.1.9). Catalysed by formate dehydrogenase major subunit: Asp14428_04410; formate dehydrogenase iron-sulfur subunit: Asp14428_04430.
* 2-Oxoglutarate + Glyoxylate => 2-Hydroxy-3-oxoadipate. 2-Hydroxy-3-oxoadipate + CO2 <=> 2-Oxoglutarate + Glyoxylate (R00474, EC 2.2.1.5). Catalysed by multifunctional 2-oxoglutarate metabolism enzyme: kgd (Asp14428_58520).
* Glycolate => Glyoxylate. Glycolate + Acceptor <=> Glyoxylate + Reduced acceptor (R00476, EC 1.1.99.14). Catalysed by glycolate dehydrogenase FAD-linked subunit: glcD, Asp14428_45100; glycolate dehydrogenase FAD-binding subunit: glcE; glycolate dehydrogenase iron-sulfur subunit: glcF.
* L-Glutamate => L-Glutamine. ATP + L-Glutamate + Ammonia <=> ADP + Orthophosphate + L-Glutamine (R00253, EC 6.3.1.2). Catalysed by glutamine synthetase: glnA (Asp14428_26840), glnA2 (Asp14428_26970), glnA4-1 (Asp14428_62450).
* D-Glycerate => 2-Phospho-D-glycerate. D-Glycerate + ATP <=> 2-Phospho-D-glycerate + ADP (R08572, EC 2.7.1.165). Catalysed by glycerate 2-kinase: Asp14428_26490.
* Acetate => Acetyl-CoA. ATP + Acetate + CoA <=> AMP + Diphosphate + Acetyl-CoA (R00235, EC 6.2.1.1). Catalysed by acetyl-CoA synthetase: acsA (Asp14428_43280), acs (Asp14428_64870).
* 4-Hydroxy-2-oxoglutarate <=> Pyruvate + Glyoxylate (R00470, EC 4.1.3.42). Catalysed by 2-dehydro-3-deoxyphosphogluconate aldolase / (4S)-4-hydroxy-2-oxoglutarate aldolase: Asp14428_67720.
* meso-Tartaric acid <=> 2-Hydroxy-3-oxosuccinate. meso-Tartaric acid + NAD+ <=> 2-Hydroxy-3-oxosuccinate + NADH + H+ (R02545, EC 1.1.1.93). Catalysed by tartrate dehydrogenase/decarboxylase / D-malate dehydrogenase: Asp14428_13330.
* (R,R)-Tartaric acid <=> 2-Hydroxy-3-oxosuccinate. (R,R)-Tartaric acid + NAD+ <=> 2-Hydroxy-3-oxosuccinate + NADH + H+ (R06180, EC 1.1.1.93). Catalysed by tartrate dehydrogenase/decarboxylase / D-malate dehydrogenase: Asp14428_13330.

[Compounds on the reference map, across all species]
Oxygen; CO2; Ammonia; Pyruvate; Acetyl-CoA; L-Glutamate; 2-Oxoglutarate; Hydrogen peroxide; Acetate; Oxaloacetate; Glycine; Succinate; Glyoxylate; Formate; L-Glutamine; L-Serine; Succinyl-CoA; Propanoyl-CoA; Glycerone phosphate; Butanoyl-CoA; (S)-Malate; Citrate; Glycolate; Hydroxypyruvate; 3-Phospho-D-glycerate; Oxalate; D-Glycerate; Glycolaldehyde; Isocitrate; Oxalyl-CoA; Acetoacetyl-CoA; cis-Aconitate; meso-Tartaric acid; 2-Phospho-D-glycerate; (S)-Methylmalonyl-CoA; Formyl-CoA; Crotonoyl-CoA; Pentanoyl-CoA; (R,R)-Tartaric acid; Dihydroxyfumarate; 2-Phosphoglycolate; 4-Hydroxy-2-oxoglutarate; 2-Hydroxy-3-oxopropanoate; D-Ribulose 1,5-bisphosphate; (R)-Methylmalonyl-CoA; Ethylene glycol; Mesaconate; 3-Ethylmalate; 3-Oxalomalate; 3-Propylmalate; Formyl phosphate; 2-Hydroxy-3-oxoadipate; 2-Hydroxy-3-oxosuccinate; trans-2,3-Epoxysuccinate; (R)-3-Hydroxybutanoyl-CoA; L-threo-3-Methylaspartate; L-Malyl-CoA; L-erythro-3-Methylmalyl-CoA; 2-Methylfumaryl-CoA; N-Formylderivatives; (2S)-Ethylmalonyl-CoA; (2S)-Methylsuccinyl-CoA; (2R)-Ethylmalonyl-CoA; D-Ribulose 1-phosphate

[Modules complete in this genome]
* Glyoxylate cycle (M00012)
* Glycine cleavage system (M00621)

[Related pathways]
* Glycolysis / Gluconeogenesis; Citrate cycle (TCA cycle); Pentose phosphate pathway; Ascorbate and aldarate metabolism; Fatty acid degradation; Purine metabolism; Alanine, aspartate and glutamate metabolism; Glycine, serine and threonine metabolism; Pyruvate metabolism; Carbon fixation by Calvin cycle; Vitamin B6 metabolism; Nitrogen metabolism
